One subsystem of Path2Models BMID000000142585, a genome-scale metabolic model of Mycobacterium tuberculosis CTRI-2: 47 reactions and 13 genes.
The model assigns no subsystems; reactions are grouped by the KEGG pathway of their KEGG reaction, so a group may be only a fragment of its pathway. Arrows are two-way because the pipeline did not curate directions.

1. Acyl-[acyl-carrier-protein],hydrogen-donor:oxygen oxidoreductase, EC 1.14.19.2
   Oleoyl-[acyl-carrier protein] + 2 H2O + an oxidized electron acceptor <-> Octadecanoyl-[acyl-carrier protein] + AH2 + dioxygen  (intracellular)
   Genes: MTCTRI2_0841 or MTCTRI2_1124

2. R07765, EC 1.3.1.93
   H(+) + NADH(2-) + (2E)-Octadecenoyl-[acp] <-> Octadecanoyl-[acyl-carrier protein] + NAD(+)  (intracellular)
   Genes: MTCTRI2_2572

3. R08163, EC 3.1.2.14
   stearate + holo-[acyl-carrier protein] <-> Octadecanoyl-[acyl-carrier protein] + H2O  (intracellular)
   Genes: MTCTRI2_2572

4. Butyryl-[acyl-carrier protein]:malonyl-CoA C-acyltransferase(decarboxylating, oxoacyl- and enoyl-reducing), EC 1.3.1.9, 2.3.1.86
   H(+) + NADH(2-) + But-2-enoyl-[acyl-carrier protein] <-> Butyryl-[acp] + NAD(+)  (intracellular)
   Genes: MTCTRI2_2572

5. butyryl-[acyl-carrier protein]:malonyl-[acyl-carrier-protein] C-acyltransferase (decarboxylating), EC 2.3.1.179, 2.3.1.180, 2.3.1.41, 2.3.1.85, 2.3.1.86
   CO(2) + 3-Oxohexanoyl-[acp] + holo-[acyl-carrier protein] <-> carboxyacetyl-[acyl-carrier protein] + Butyryl-[acp]  (intracellular)
   Genes: MTCTRI2_2572

6. Butyryl-[acyl-carrier protein]:malonyl-CoA C-acyltransferase(decarboxylating, oxoacyl- and enoyl-reducing and thioester-hydrolysing), EC 1.3.1.10
   H(+) + But-2-enoyl-[acyl-carrier protein] + NADPH <-> Butyryl-[acp] + NADP(+)  (intracellular)
   Genes: MTCTRI2_2572

7. R07763, EC 1.1.1.100
   H(+) + 3-Oxostearoyl-[acp] + NADPH <-> 3-Hydroxyoctadecanoyl-[acp] + NADP(+)  (intracellular)
   Genes: MTCTRI2_0247 or MTCTRI2_1388 or MTCTRI2_3568 or MTCTRI2_3623 or MTCTRI2_2572

8. R07764, EC 4.2.1.134
   H2O + (2E)-Octadecenoyl-[acp] <-> 3-Hydroxyoctadecanoyl-[acp]  (intracellular)
   Genes: MTCTRI2_2572

9. (3R)-3-Hydroxypalmitoyl-[acyl-carrier-protein]:NADP+ oxidoreductase, EC 1.1.1.100, 2.3.1.85, 2.3.1.86
   H(+) + 3-oxopalmitoyl-[acyl-carrier protein] + NADPH <-> (3R)-3-Hydroxypalmitoyl-[acyl-carrier protein] + NADP(+)  (intracellular)
   Genes: MTCTRI2_0247 or MTCTRI2_1388 or MTCTRI2_3568 or MTCTRI2_3623 or MTCTRI2_2572

10. (3R)-3-Hydroxypalmitoyl-[acyl-carrier-protein] hydro-lyase, EC 2.3.1.85, 2.3.1.86, 4.2.1.59, 4.2.1.61
   H2O + trans-Hexadec-2-enoyl-[acp] <-> (3R)-3-Hydroxypalmitoyl-[acyl-carrier protein]  (intracellular)
   Genes: MTCTRI2_2572

11. (3R)-3-Hydroxytetradecanoyl-[acyl-carrier-protein]:NADP+ oxidoreductase, EC 1.1.1.100, 2.3.1.85, 2.3.1.86
   H(+) + 3-Oxotetradecanoyl-[acp] + NADPH <-> (3R)-3-Hydroxytetradecanoyl-[acyl-carrier protein] + NADP(+)  (intracellular)
   Genes: MTCTRI2_0247 or MTCTRI2_1388 or MTCTRI2_3568 or MTCTRI2_3623 or MTCTRI2_2572

12. (3R)-3-Hydroxypalmitoyl-[acyl-carrier-protein] hydro-lyase, EC 2.3.1.85, 2.3.1.86, 4.2.1.59, 4.2.1.61
   H2O + trans-Tetradec-2-enoyl-[acp] <-> (3R)-3-Hydroxytetradecanoyl-[acyl-carrier protein]  (intracellular)
   Genes: MTCTRI2_2572

13. (3R)-3-Hydroxydodecanoyl-[acyl-carrier-protein]:NADP+ oxidoreductase, EC 1.1.1.100, 2.3.1.85, 2.3.1.86
   H(+) + 3-Oxododecanoyl-[acp] + NADPH <-> (R)-3-Hydroxydodecanoyl-[acp] + NADP(+)  (intracellular)
   Genes: MTCTRI2_0247 or MTCTRI2_1388 or MTCTRI2_3568 or MTCTRI2_3623 or MTCTRI2_2572

14. (3R)-3-Hydroxybutanoyl-[acyl-carrier-protein] hydro-lyase, EC 2.3.1.85, 2.3.1.86, 4.2.1.58, 4.2.1.59, 4.2.1.60, 4.2.1.61
   H2O + trans-Dodec-2-enoyl-[acp] <-> (R)-3-Hydroxydodecanoyl-[acp]  (intracellular)
   Genes: MTCTRI2_2572

15. (3R)-3-Hydroxydecanoyl-[acyl-carrier-protein]:NADP+ oxidoreductase, EC 1.1.1.100, 2.3.1.85, 2.3.1.86
   H(+) + 3-Oxodecanoyl-[acp] + NADPH <-> (3R)-3-Hydroxydecanoyl-[acyl-carrier protein] + NADP(+)  (intracellular)
   Genes: MTCTRI2_0247 or MTCTRI2_1388 or MTCTRI2_3568 or MTCTRI2_3623 or MTCTRI2_2572

16. (3R)-3-Hydroxybutanoyl-[acyl-carrier-protein] hydro-lyase, EC 2.3.1.85, 2.3.1.86, 4.2.1.58, 4.2.1.59, 4.2.1.60, 4.2.1.61
   H2O + trans-Dec-2-enoyl-[acp] <-> (3R)-3-Hydroxydecanoyl-[acyl-carrier protein]  (intracellular)
   Genes: MTCTRI2_2572

17. (3R)-3-Hydroxyoctanoyl-[acyl-carrier-protein]:NADP+ oxidoreductase, EC 1.1.1.100, 2.3.1.85, 2.3.1.86
   H(+) + 3-Oxooctanoyl-[acp] + NADPH <-> (3R)-3-Hydroxyoctanoyl-[acyl-carrier protein] + NADP(+)  (intracellular)
   Genes: MTCTRI2_0247 or MTCTRI2_1388 or MTCTRI2_3568 or MTCTRI2_3623 or MTCTRI2_2572

18. (3R)-3-Hydroxybutanoyl-[acyl-carrier-protein] hydro-lyase, EC 2.3.1.85, 2.3.1.86, 4.2.1.58, 4.2.1.59, 4.2.1.61
   H2O + trans-Oct-2-enoyl-[acp] <-> (3R)-3-Hydroxyoctanoyl-[acyl-carrier protein]  (intracellular)
   Genes: MTCTRI2_2572

19. (3R)-3-Hydroxyhexanoyl-[acyl-carrier-protein]:NADP+ oxidoreductase, EC 1.1.1.100, 2.3.1.85, 2.3.1.86
   H(+) + 3-Oxohexanoyl-[acp] + NADPH <-> (R)-3-Hydroxyhexanoyl-[acp] + NADP(+)  (intracellular)
   Genes: MTCTRI2_0247 or MTCTRI2_1388 or MTCTRI2_3568 or MTCTRI2_3623 or MTCTRI2_2572

20. (3R)-3-Hydroxybutanoyl-[acyl-carrier-protein] hydro-lyase, EC 2.3.1.85, 2.3.1.86, 4.2.1.58, 4.2.1.59
   H2O + trans-Hex-2-enoyl-[acp] <-> (R)-3-Hydroxyhexanoyl-[acp]  (intracellular)
   Genes: MTCTRI2_2572

21. (3R)-3-Hydroxybutanoyl-[acyl-carrier protein]:NADP+ oxidoreductase, EC 1.1.1.100, 2.3.1.85, 2.3.1.86
   H(+) + acetoacetyl-[acyl-carrier protein] + NADPH <-> NADP(+) + (3R)-3-Hydroxybutanoyl-[acyl-carrier protein]  (intracellular)
   Genes: MTCTRI2_0247 or MTCTRI2_1388 or MTCTRI2_3568 or MTCTRI2_3623 or MTCTRI2_2572

22. (3R)-3-Hydroxybutanoyl-[acyl-carrier-protein] hydro-lyase, EC 4.2.1.58, 4.2.1.59
   H2O + But-2-enoyl-[acyl-carrier protein] <-> (3R)-3-Hydroxybutanoyl-[acyl-carrier protein]  (intracellular)
   Genes: MTCTRI2_2572

23. Hexadecanoyl-[acyl-carrier protein:malonyl-CoA C-acyltransferase(decarboxylating, oxoacyl- and enoyl-reducing and thioester-hydrolysing), EC 1.3.1.10, 2.3.1.85
   H(+) + trans-Hexadec-2-enoyl-[acp] + NADPH <-> NADP(+) + palmitoyl-[acyl-carrier protein]  (intracellular)
   Genes: MTCTRI2_2572

24. R08161, EC 1.14.19.2
   2 H2O + an oxidized electron acceptor + Hexadecenoyl-[acyl-carrier protein] <-> AH2 + dioxygen + palmitoyl-[acyl-carrier protein]  (intracellular)
   Genes: MTCTRI2_0841 or MTCTRI2_1124

25. Hexadecanoyl-[acyl-carrier protein]:malonyl-CoA C-acyltransferase(decarboxylating, oxoacyl- and enoyl-reducing), EC 1.3.1.9, 2.3.1.86
   H(+) + NADH(2-) + trans-Hexadec-2-enoyl-[acp] <-> NAD(+) + palmitoyl-[acyl-carrier protein]  (intracellular)
   Genes: MTCTRI2_2572

26. R07762, EC 2.3.1.179, 2.3.1.199, 2.3.1.41
   CO(2) + 3-Oxostearoyl-[acp] + holo-[acyl-carrier protein] <-> carboxyacetyl-[acyl-carrier protein] + palmitoyl-[acyl-carrier protein]  (intracellular)
   Genes: MTCTRI2_2572

27. Oleoyl-[acyl-carrier protein] hydrolase, EC 2.3.1.85, 3.1.2.14
   H2O + palmitoyl-[acyl-carrier protein] <-> H(+) + palmitate + holo-[acyl-carrier protein]  (intracellular)
   Genes: MTCTRI2_2572

28. Malonyl-CoA:[acyl-carrier-protein] S-malonyltransferase, EC 2.3.1.0, 2.3.1.39, 2.3.1.85, 2.3.1.86
   CoA + carboxyacetyl-[acyl-carrier protein] <-> malonyl-CoA(5-) + holo-[acyl-carrier protein]  (intracellular)
   Genes: MTCTRI2_0665 or MTCTRI2_2279

29. acetyl-CoA:[acyl-carrier-protein] S-acetyltransferase, EC 2.3.1.179, 2.3.1.180, 2.3.1.38, 2.3.1.41, 2.3.1.85, 2.3.1.86
   CoA + acetyl-[acyl-carrier protein] <-> acetyl-CoA(4-) + holo-[acyl-carrier protein]  (intracellular)
   Genes: MTCTRI2_2572

30. Acyl-[acyl-carrier-protein]:malonyl-[acyl-carrier-protein] C-acyltransferase (decarboxylating), EC 2.3.1.179, 2.3.1.180, 2.3.1.41, 2.3.1.85, 2.3.1.86
   acetyl-[acyl-carrier protein] + carboxyacetyl-[acyl-carrier protein] <-> acetoacetyl-[acyl-carrier protein] + CO(2) + holo-[acyl-carrier protein]  (intracellular)
   Genes: MTCTRI2_2572

31. hexanoyl-[acyl-carrier protein]:malonyl-[acyl-carrier-protein] C-acyltransferase (decarboxylating), EC 2.3.1.179, 2.3.1.180, 2.3.1.41, 2.3.1.85, 2.3.1.86
   CO(2) + 3-Oxooctanoyl-[acp] + holo-[acyl-carrier protein] <-> carboxyacetyl-[acyl-carrier protein] + Hexanoyl-[acp]  (intracellular)
   Genes: MTCTRI2_2572

32. Hexanoyl-[acyl-carrier protein]:malonyl-CoA C-acyltransferase(decarboxylating, oxoacyl- and enoyl-reducing), EC 1.3.1.9, 2.3.1.86
   H(+) + NADH(2-) + trans-Hex-2-enoyl-[acp] <-> Hexanoyl-[acp] + NAD(+)  (intracellular)
   Genes: MTCTRI2_2572

33. Hexanoyl-[acyl-carrier protein]:oxoacyl- and enoyl-reducing and thioester-hydrolysing), EC 1.3.1.10, 2.3.1.85
   H(+) + trans-Hex-2-enoyl-[acp] + NADPH <-> Hexanoyl-[acp] + NADP(+)  (intracellular)
   Genes: MTCTRI2_2572

34. Tetradecanoyl-[acyl-carrier protein]:malonyl-CoA C-acyltransferase(decarboxylating, oxoacyl- and enoyl-reducing and thioester-hydrolysing), EC 1.3.1.10, 2.3.1.85
   H(+) + trans-Tetradec-2-enoyl-[acp] + NADPH <-> NADP(+) + myristoyl-[acyl-carrier protein]  (intracellular)
   Genes: MTCTRI2_2572

35. Tetradecanoyl-[acyl-carrier protein]:malonyl-[acyl-carrier-protein] C-acyltransferase (decarboxylating), EC 2.3.1.179, 2.3.1.180, 2.3.1.41, 2.3.1.85, 2.3.1.86
   CO(2) + 3-oxopalmitoyl-[acyl-carrier protein] + holo-[acyl-carrier protein] <-> carboxyacetyl-[acyl-carrier protein] + myristoyl-[acyl-carrier protein]  (intracellular)
   Genes: MTCTRI2_2572

36. Octanoyl-[acyl-carrier protein]:malonyl-[acyl-carrier-protein] C-acyltransferase (decarboxylating), EC 2.3.1.179, 2.3.1.180, 2.3.1.41, 2.3.1.85, 2.3.1.86
   CO(2) + 3-Oxodecanoyl-[acp] + holo-[acyl-carrier protein] <-> carboxyacetyl-[acyl-carrier protein] + octanoyl-[acyl-carrier protein]  (intracellular)
   Genes: MTCTRI2_2572

37. Decanoyl-[acyl-carrier protein]:malonyl-[acyl-carrier-protein] C-acyltransferase (decarboxylating), EC 2.3.1.179, 2.3.1.180, 2.3.1.41, 2.3.1.85, 2.3.1.86
   CO(2) + 3-Oxododecanoyl-[acp] + holo-[acyl-carrier protein] <-> decanoyl-[acyl-carrier protein] + carboxyacetyl-[acyl-carrier protein]  (intracellular)
   Genes: MTCTRI2_2572

38. Decanoyl-[acyl-carrier protein]:malonyl-CoA C-acyltransferase(decarboxylating, oxoacyl- and enoyl-reducing), EC 1.3.1.9, 2.3.1.86
   H(+) + NADH(2-) + trans-Dec-2-enoyl-[acp] <-> decanoyl-[acyl-carrier protein] + NAD(+)  (intracellular)
   Genes: MTCTRI2_2572

39. Decanoyl-[acyl-carrier protein]:malonyl-CoA C-acyltransferase(decarboxylating, oxoacyl- and enoyl-reducing and thioester-hydrolysing), EC 1.3.1.10, 2.3.1.85
   H(+) + trans-Dec-2-enoyl-[acp] + NADPH <-> decanoyl-[acyl-carrier protein] + NADP(+)  (intracellular)
   Genes: MTCTRI2_2572

40. Dodecanoyl-[acyl-carrier protein]: malonyl-CoA C-acyltransferase(decarboxylating, oxoacyl- and enoyl-reducing and thioester-hydrolysing), EC 1.3.1.10, 2.3.1.85
   H(+) + trans-Dodec-2-enoyl-[acp] + NADPH <-> NADP(+) + a dodecanoyl-[acp]  (intracellular)
   Genes: MTCTRI2_2572

41. dodecanoyl-[acyl-carrier-protein]:malonyl-[acyl-carrier-protein] C-acyltransferase (decarboxylating), EC 2.3.1.179, 2.3.1.180, 2.3.1.41, 2.3.1.85, 2.3.1.86
   CO(2) + 3-Oxotetradecanoyl-[acp] + holo-[acyl-carrier protein] <-> carboxyacetyl-[acyl-carrier protein] + a dodecanoyl-[acp]  (intracellular)
   Genes: MTCTRI2_2572

42. Dodecanoyl-[acyl-carrier protein]:malonyl-CoA C-acyltransferase(decarboxylating, oxoacyl- and enoyl-reducing), EC 1.3.1.9, 2.3.1.86
   H(+) + NADH(2-) + trans-Dodec-2-enoyl-[acp] <-> a dodecanoyl-[acp] + NAD(+)  (intracellular)
   Genes: MTCTRI2_2572

43. Octanoyl-[acyl-carrier protein]:malonyl-CoA C-acyltransferase(decarboxylating, oxoacyl- and enoyl-reducing), EC 1.3.1.9, 2.3.1.86
   H(+) + NADH(2-) + trans-Oct-2-enoyl-[acp] <-> NAD(+) + octanoyl-[acyl-carrier protein]  (intracellular)
   Genes: MTCTRI2_2572

44. Tetradecanoyl-[acyl-carrier protein]:malonyl-CoA C-acyltransferase(decarboxylating, oxoacyl- and enoyl-reducing), EC 1.3.1.9, 2.3.1.86
   H(+) + NADH(2-) + trans-Tetradec-2-enoyl-[acp] <-> myristoyl-[acyl-carrier protein] + NAD(+)  (intracellular)
   Genes: MTCTRI2_2572

45. Octanoyl-[acyl-carrier protein]:malonyl-CoA C-acyltransferase(decarboxylating, oxoacyl- and enoyl-reducing and thioester-hydrolysing), EC 1.3.1.10, 2.3.1.85
   H(+) + trans-Oct-2-enoyl-[acp] + NADPH <-> NADP(+) + octanoyl-[acyl-carrier protein]  (intracellular)
   Genes: MTCTRI2_2572

46. Acetyl-CoA:carbon-dioxide ligase (ADP-forming), EC 6.4.1.2
   H(+) + malonyl-CoA(5-) + ADP + phosphate <-> acetyl-CoA(4-) + ATP + bicarbonate  (intracellular)
   Genes: MTCTRI2_0927 or MTCTRI2_2547 or MTCTRI2_3352

47. Palmitate:CoA ligase (AMP-forming), EC 6.2.1.12, 6.2.1.3
   diphosphate(3-) + AMP + palmitoyl-CoA <-> palmitate + CoA + ATP  (intracellular)
   Genes: MTCTRI2_2222

Subsystem: Fatty acid biosynthesis